A KEGG organism pathway
Organism: Cutibacterium acnes TypeIA2 P.acn31 (Prokaryotes > Bacteria > Actinomycetota > Cutibacterium) (part 3 of 6)
Projected from a reference pathway through KEGG orthologs, so not all of it need apply to this organism.

Reaction sequence 37 (genes listed for only part of it)
(2) 2,5-Diamino-6-(5-phospho-D-ribosylamino)pyrimidin-4(3H)-one <=> 5-Amino-6-(5'-phosphoribosylamino)uracil. 2,5-Diamino-6-(5-phospho-D-ribosylamino)pyrimidin-4(3H)-one + H2O <=> 5-Amino-6-(5'-phosphoribosylamino)uracil + Ammonia (R03459, EC 3.5.4.26). Catalysed by diaminohydroxyphosphoribosylaminopyrimidine deaminase / 5-amino-6-(5-phosphoribosylamino)uracil reductase: TIA2EST36_08590.
(3) 5-Amino-6-(5'-phosphoribosylamino)uracil <=> 5-Amino-6-(5'-phospho-D-ribitylamino)uracil. 5-Amino-6-(5'-phospho-D-ribitylamino)uracil + NADP+ <=> 5-Amino-6-(5'-phosphoribosylamino)uracil + NADPH + H+ (R03458, EC 1.1.1.193). Catalysed by diaminohydroxyphosphoribosylaminopyrimidine deaminase / 5-amino-6-(5-phosphoribosylamino)uracil reductase: TIA2EST36_08590.
(4) 5-Amino-6-(5'-phospho-D-ribitylamino)uracil <=> 5-Amino-6-(1-D-ribitylamino)uracil. Reaction R07280. No gene is listed for this step.
(5) New starting compound: D-Ribulose 5-phosphate <=> L-3,4-Dihydroxybutan-2-one 4-phosphate. D-Ribulose 5-phosphate <=> L-3,4-Dihydroxybutan-2-one 4-phosphate + Formate (R07281, EC 4.1.99.12). Catalysed by 3,4-dihydroxy 2-butanone 4-phosphate synthase / GTP cyclohydrolase II: TIA2EST36_08580.
(6) 5-Amino-6-(1-D-ribitylamino)uracil + L-3,4-Dihydroxybutan-2-one 4-phosphate <=> 6,7-Dimethyl-8-(D-ribityl)lumazine. 5-Amino-6-(1-D-ribitylamino)uracil + L-3,4-Dihydroxybutan-2-one 4-phosphate <=> 6,7-Dimethyl-8-(D-ribityl)lumazine + 2 H2O + Orthophosphate (R04457, EC 2.5.1.78). Catalysed by 6,7-dimethyl-8-ribityllumazine synthase: ribH (TIA2EST36_08575).
(7) 6,7-Dimethyl-8-(D-ribityl)lumazine <=> Riboflavin. 2 6,7-Dimethyl-8-(D-ribityl)lumazine <=> Riboflavin + 5-Amino-6-(1-D-ribitylamino)uracil (R00066, EC 2.5.1.9). Catalysed by riboflavin synthase: TIA2EST36_08585.
(8) Riboflavin <=> FMN. ATP + Riboflavin <=> ADP + FMN (R00549, EC 2.7.1.26). Catalysed by riboflavin kinase / FMN adenylyltransferase: TIA2EST36_07380; riboflavin kinase / FMN hydrolase: TIA2EST36_00315.
(9) FMN <=> FAD. ATP + FMN <=> Diphosphate + FAD (R00161, EC 2.7.7.2). Catalysed by riboflavin kinase / FMN adenylyltransferase: TIA2EST36_07380.

Reaction sequence 38 (genes listed for only part of it)
(1) L-Glutamyl-tRNA(Glu) <=> (S)-4-Amino-5-oxopentanoate. Reaction R04109 (TIA2EST36_01535), as in step 2 of reaction sequence 36.
(2) (S)-4-Amino-5-oxopentanoate <=> 5-Aminolevulinate. Reaction R02272 (TIA2EST36_01505), as in step 3 of reaction sequence 36.
(3) 5-Aminolevulinate <=> Porphobilinogen. Reaction R00036 (TIA2EST36_01510), as in step 4 of reaction sequence 36.
(4) Porphobilinogen <=> Hydroxymethylbilane. Reaction R00084 (hemC), as in step 5 of reaction sequence 36.
(5) Hydroxymethylbilane <=> Uroporphyrinogen III. Reaction R03165 (TIA2EST36_01515, TIA2EST36_01610), as in step 6 of reaction sequence 36.
(6) Uroporphyrinogen III <=> Coproporphyrinogen III. Reaction R03197 (TIA2EST36_01530), as in step 7 of reaction sequence 36.
(7) Coproporphyrinogen III <=> Coproporphyrin III. Coproporphyrinogen III + 3 Oxygen <=> Coproporphyrin III + 3 Hydrogen peroxide (R04178, EC 1.3.3.15). Catalysed by protoporphyrinogen/coproporphyrinogen III oxidase: TIA2EST36_01525, TIA2EST36_10160.
(8) Coproporphyrin III <=> Fe-coproporphyrin III. Fe-coproporphyrin III + 2 H+ <=> Coproporphyrin III + Fe2+ (R11329, EC 4.99.1.9). Catalysed by protoporphyrin/coproporphyrin ferrochelatase: TIA2EST36_01540.
(9) Fe-coproporphyrin III <=> Heme. Reaction R11522. No gene is listed for this step.

Reaction sequence 39
(1) L-Glutamine <=> Carbamoyl phosphate. 2 ATP + L-Glutamine + HCO3- + H2O <=> 2 ADP + Orthophosphate + L-Glutamate + Carbamoyl phosphate (R00575, EC 6.3.5.5). Catalysed by carbamoyl-phosphate synthase large subunit: carB (TIA2EST36_04940); carbamoyl-phosphate synthase small subunit: TIA2EST36_04935.
(2) Carbamoyl phosphate <=> N-Carbamoyl-L-aspartate. Carbamoyl phosphate + L-Aspartate <=> Orthophosphate + N-Carbamoyl-L-aspartate (R01397, EC 2.1.3.2). Catalysed by aspartate carbamoyltransferase catalytic subunit: pyrB (TIA2EST36_04925).
(3) N-Carbamoyl-L-aspartate <=> (S)-Dihydroorotate. (S)-Dihydroorotate + H2O <=> N-Carbamoyl-L-aspartate (R01993, EC 3.5.2.3). Catalysed by dihydroorotase: TIA2EST36_04930.
(4) (S)-Dihydroorotate <=> Orotate. (S)-Dihydroorotate + Fumarate <=> Orotate + Succinate (R01867, EC 1.3.98.1). Catalysed by dihydroorotate dehydrogenase (fumarate): TIA2EST36_00820. Alternatively: (S)-Dihydroorotate + NAD+ <=> Orotate + H+ + NADH (R01869, EC 1.3.1.14). Catalysed by dihydroorotate dehydrogenase electron transfer subunit: TIA2EST36_04945; dihydroorotate dehydrogenase (NAD+) catalytic subunit: TIA2EST36_04950.
(5) Orotate + 5-Phospho-alpha-D-ribose 1-diphosphate <=> Orotidine 5'-phosphate. Orotidine 5'-phosphate + Diphosphate <=> Orotate + 5-Phospho-alpha-D-ribose 1-diphosphate (R01870, EC 2.4.2.10). Catalysed by orotate phosphoribosyltransferase: TIA2EST36_04960.
(6) Orotidine 5'-phosphate <=> UMP. Orotidine 5'-phosphate <=> UMP + CO2 (R00965, EC 4.1.1.23). Catalysed by orotidine-5'-phosphate decarboxylase: TIA2EST36_04955.

Reaction sequence 40 (genes listed for only part of it)
(1) Chorismate <=> Isochorismate (R01717, EC 5.4.4.2). Catalysed by menaquinone-specific isochorismate synthase: TIA2EST36_04465, TIA2EST36_09460.
(2) Isochorismate <=> 2-Succinyl-5-enolpyruvyl-6-hydroxy-3-cyclohexene-1-carboxylate. Isochorismate + 2-Oxoglutarate <=> 2-Succinyl-5-enolpyruvyl-6-hydroxy-3-cyclohexene-1-carboxylate + CO2 (R08165, EC 2.2.1.9). Catalysed by 2-succinyl-5-enolpyruvyl-6-hydroxy-3-cyclohexene-1-carboxylate synthase: TIA2EST36_04460.
(3) 2-Succinyl-5-enolpyruvyl-6-hydroxy-3-cyclohexene-1-carboxylate <=> (1R,6R)-6-Hydroxy-2-succinylcyclohexa-2,4-diene-1-carboxylate. Reaction R08166. No gene is listed for this step.
(4) (1R,6R)-6-Hydroxy-2-succinylcyclohexa-2,4-diene-1-carboxylate <=> 2-Succinylbenzoate. 2-Succinylbenzoate + H2O <=> (1R,6R)-6-Hydroxy-2-succinylcyclohexa-2,4-diene-1-carboxylate (R04031, EC 4.2.1.113). Catalysed by o-succinylbenzoate synthase: TIA2EST36_04455.
(5) 2-Succinylbenzoate <=> 2-Succinylbenzoyl-CoA. ATP + 2-Succinylbenzoate + CoA <=> AMP + Diphosphate + 2-Succinylbenzoyl-CoA (R04030, EC 6.2.1.26). Catalysed by o-succinylbenzoate---CoA ligase: TIA2EST36_04475.
(6) 2-Succinylbenzoyl-CoA <=> 1,4-Dihydroxy-2-naphthoyl-CoA. 2-Succinylbenzoyl-CoA <=> 1,4-Dihydroxy-2-naphthoyl-CoA + H2O (R07263, EC 4.1.3.36). Catalysed by naphthoate synthase: TIA2EST36_04480.
(7) 1,4-Dihydroxy-2-naphthoyl-CoA <=> 1,4-Dihydroxy-2-naphthoate. Reaction R07262. No gene is listed for this step.
(8) 1,4-Dihydroxy-2-naphthoate + all-trans-Polyprenyl diphosphate <=> Demethylmenaquinol. all-trans-Polyprenyl diphosphate + 1,4-Dihydroxy-2-naphthoate <=> Demethylmenaquinol + Diphosphate + CO2 (R10757, EC 2.5.1.74). Catalysed by 1,4-dihydroxy-2-naphthoate polyprenyltransferase: TIA2EST36_09510.
(9) Demethylmenaquinol <=> Menaquinol. Demethylmenaquinol + S-Adenosyl-L-methionine <=> Menaquinol + S-Adenosyl-L-homocysteine (R09736, EC 2.1.1.163). Catalysed by demethylmenaquinone methyltransferase / 2-methoxy-6-polyprenyl-1,4-benzoquinol methylase: ubiE (TIA2EST36_09475).

Reaction sequence 41 (genes listed for only part of it)
(1) Phosphoenolpyruvate + D-Erythrose 4-phosphate <=> 2-Dehydro-3-deoxy-D-arabino-heptonate 7-phosphate. Phosphoenolpyruvate + D-Erythrose 4-phosphate + H2O <=> 2-Dehydro-3-deoxy-D-arabino-heptonate 7-phosphate + Orthophosphate (R01826, EC 2.5.1.54). Catalysed by 3-deoxy-7-phosphoheptulonate synthase: TIA2EST36_03645.
(2) 2-Dehydro-3-deoxy-D-arabino-heptonate 7-phosphate <=> 3-Dehydroquinate. 2-Dehydro-3-deoxy-D-arabino-heptonate 7-phosphate <=> 3-Dehydroquinate + Orthophosphate (R03083, EC 4.2.3.4). Catalysed by 3-dehydroquinate synthase: TIA2EST36_05855.
(3) 3-Dehydroquinate <=> 3-Dehydroshikimate. 3-Dehydroquinate <=> 3-Dehydroshikimate + H2O (R03084, EC 4.2.1.10). Catalysed by 3-dehydroquinate dehydratase II: TIA2EST36_08255.
(4) 3-Dehydroshikimate <=> Shikimate. Reaction R02413. No gene is listed for this step.
(5) Shikimate <=> Shikimate 3-phosphate. ATP + Shikimate <=> ADP + Shikimate 3-phosphate (R02412, EC 2.7.1.71). Catalysed by shikimate kinase: TIA2EST36_05850.
(6) Shikimate 3-phosphate <=> 5-O-(1-Carboxyvinyl)-3-phosphoshikimate. Phosphoenolpyruvate + Shikimate 3-phosphate <=> Orthophosphate + 5-O-(1-Carboxyvinyl)-3-phosphoshikimate (R03460, EC 2.5.1.19). Catalysed by 3-phosphoshikimate 1-carboxyvinyltransferase: TIA2EST36_06285.
(7) 5-O-(1-Carboxyvinyl)-3-phosphoshikimate <=> Chorismate. 5-O-(1-Carboxyvinyl)-3-phosphoshikimate <=> Chorismate + Orthophosphate (R01714, EC 4.2.3.5). Catalysed by chorismate synthase: TIA2EST36_05845.

Reaction sequence 42 (genes listed for only part of it)
(1) Cob(II)yrinate a,c diamide <=> Adenosyl cobyrinate a,c diamide. 2 ATP + 2 Cob(II)yrinate a,c diamide + [Reduced NADPH---hemoprotein reductase] <=> 2 Triphosphate + 2 Adenosyl cobyrinate a,c diamide + [Oxidized NADPH---hemoprotein reductase] (R12184, EC 2.5.1.17). Catalysed by cob(I)alamin adenosyltransferase: TIA2EST36_06130; cob(I)alamin adenosyltransferase: TIA2EST36_02130.
(2) Adenosyl cobyrinate a,c diamide <=> Adenosyl cobyrinate hexaamide. Adenosyl cobyrinate a,c diamide + 4 L-Glutamine + 4 ATP + 4 H2O <=> Adenosyl cobyrinate hexaamide + 4 L-Glutamate + 4 Orthophosphate + 4 ADP (R05225, EC 6.3.5.10). Catalysed by adenosylcobyric acid synthase: TIA2EST36_02040.
(3) Adenosyl cobyrinate hexaamide <=> Adenosyl cobinamide. ATP + Adenosyl cobyrinate hexaamide + (R)-1-Aminopropan-2-ol <=> ADP + Orthophosphate + Adenosyl cobinamide (R07302, EC 6.3.1.10). Catalysed by adenosylcobinamide-phosphate synthase: TIA2EST36_02035.
(4) Adenosyl cobinamide <=> Adenosyl cobinamide phosphate. Reaction R05221 or R06558. No gene is listed for this step.
Alternative to steps 3-4: Adenosyl cobyrinate hexaamide <=> Adenosyl cobinamide phosphate. Adenosyl cobyrinate hexaamide + D-1-Aminopropan-2-ol O-phosphate + ATP <=> Adenosyl cobinamide phosphate + ADP + Orthophosphate (R06529, EC 6.3.1.10). Catalysed by adenosylcobinamide-phosphate synthase: TIA2EST36_02035.
(5) Adenosyl cobinamide phosphate <=> Adenosine-GDP-cobinamide. Reaction R05222. No gene is listed for this step.
(6) New starting compound: Dimethylbenzimidazole <=> N1-(5-Phospho-alpha-D-ribosyl)-5,6-dimethylbenzimidazole. Nicotinate D-ribonucleotide + Dimethylbenzimidazole <=> Nicotinate + N1-(5-Phospho-alpha-D-ribosyl)-5,6-dimethylbenzimidazole + H+ (R04148, EC 2.4.2.21). Catalysed by nicotinate-nucleotide--dimethylbenzimidazole phosphoribosyltransferase: TIA2EST36_02150, TIA2EST36_04710.
(7) N1-(5-Phospho-alpha-D-ribosyl)-5,6-dimethylbenzimidazole <=> alpha-Ribazole. Reaction R04594. No gene is listed for this step.
(8) Adenosine-GDP-cobinamide + alpha-Ribazole <=> Cobamide coenzyme. Cobamide coenzyme + GMP <=> Adenosine-GDP-cobinamide + alpha-Ribazole (R05223, EC 2.7.8.26). Catalysed by adenosylcobinamide-GDP ribazoletransferase: TIA2EST36_02155.

Reaction sequence 43 (genes listed for only part of it)
(1) Sulfur-carrier protein <=> Adenylyl-[sulfur-carrier protein]. Reaction R07459. No gene is listed for this step.
(2) Adenylyl-[sulfur-carrier protein] <=> Thiocarboxy-[sulfur-carrier protein]. Reaction R07461. No gene is listed for this step.
(3) New starting compound: Glycine <=> Iminoglycine. Glycine + Oxygen <=> Iminoglycine + Hydrogen peroxide (R07463, EC 1.4.3.19). Catalysed by glycine oxidase: TIA2EST36_02575.
(4) 1-Deoxy-D-xylulose 5-phosphate + Iminoglycine + Thiocarboxy-[sulfur-carrier protein] <=> 2-[(2R,5Z)-2-Carboxy-4-methylthiazol-5(2H)-ylidene]ethyl phosphate. 1-Deoxy-D-xylulose 5-phosphate + Iminoglycine + Thiocarboxy-[sulfur-carrier protein] <=> 2-[(2R,5Z)-2-Carboxy-4-methylthiazol-5(2H)-ylidene]ethyl phosphate + Sulfur-carrier protein + 2 H2O (R10247, EC 2.8.1.10). Catalysed by thiazole synthase: thiG (TIA2EST36_02565).
(5) 2-[(2R,5Z)-2-Carboxy-4-methylthiazol-5(2H)-ylidene]ethyl phosphate <=> 2-(2-Carboxy-4-methylthiazol-5-yl)ethyl phosphate. Reaction R09977. No gene is listed for this step.
(6) New starting compound: Aminoimidazole ribotide <=> 4-Amino-2-methyl-5-(phosphooxymethyl)pyrimidine. Reaction R03472. No gene is listed for this step.
(7) 4-Amino-2-methyl-5-(phosphooxymethyl)pyrimidine <=> 4-Amino-5-hydroxymethyl-2-methylpyrimidine diphosphate. Reaction R04509 (TIA2EST36_00560), as in step 3 of reaction sequence 24.
(8) 4-Amino-5-hydroxymethyl-2-methylpyrimidine diphosphate + 2-(2-Carboxy-4-methylthiazol-5-yl)ethyl phosphate <=> Thiamin monophosphate. 4-Amino-5-hydroxymethyl-2-methylpyrimidine diphosphate + 2-(2-Carboxy-4-methylthiazol-5-yl)ethyl phosphate <=> Thiamin monophosphate + Diphosphate + CO2 (R10712, EC 2.5.1.3). Catalysed by thiamine-phosphate pyrophosphorylase: thiE, TIA2EST36_04385.
(9) Thiamin monophosphate <=> Thiamin diphosphate. ATP + Thiamin monophosphate <=> ADP + Thiamin diphosphate (R00617, EC 2.7.4.16). Catalysed by thiamine-monophosphate kinase: TIA2EST36_06755.

Reaction sequence 44 (genes listed for only part of it)
(1) Nitrate <=> Nitrite. Nitrite + Acceptor + H2O <=> Nitrate + Reduced acceptor (R00798, EC 1.7.99.-). Catalysed by nitrate reductase / nitrite oxidoreductase, alpha subunit: TIA2EST36_02520; nitrate reductase / nitrite oxidoreductase, beta subunit: TIA2EST36_02515; nitrate reductase gamma subunit: TIA2EST36_02505.
(2) Nitrite <=> Nitric oxide. Nitric oxide + H2O + Ferricytochrome c <=> Nitrite + Ferrocytochrome c + H+ (R00783, EC 1.7.2.1). Catalysed by nitrite reductase (NO-forming): TIA2EST36_00465. Alternatively: Nitric oxide + H2O + Oxidized azurin <=> Nitrite + Reduced azurin + H+ (R00785, EC 1.7.2.1). Catalysed by nitrite reductase (NO-forming): TIA2EST36_00465.
(3) Nitric oxide <=> Nitrous oxide. 2 Nitric oxide + 2 Ferrocytochrome c + 2 H+ <=> Nitrous oxide + 2 Ferricytochrome c + H2O (R00294, EC 1.7.2.5). Catalysed by nitric oxide reductase subunit B: TIA2EST36_09650.
(4) Nitrous oxide <=> Nitrogen. Reaction R02804. No gene is listed for this step.

Reaction sequence 45 (genes listed for only part of it)
(1) Ascorbate <=> L-Ascorbate 6-phosphate. Protein N(pi)-phospho-L-histidine + Ascorbate <=> Protein histidine + L-Ascorbate 6-phosphate (R07671, EC 2.7.1.194). Catalysed by ascorbate PTS system EIIA or EIIAB component: TIA2EST36_02180; ascorbate PTS system EIIC component: ulaA (TIA2EST36_02175).
(2) L-Ascorbate 6-phosphate <=> 3-Dehydro-L-gulonate 6-phosphate. Reaction R07677. No gene is listed for this step.
(3) 3-Dehydro-L-gulonate 6-phosphate <=> L-Xylulose 5-phosphate. 3-Dehydro-L-gulonate 6-phosphate + H+ <=> L-Xylulose 5-phosphate + CO2 (R07125, EC 4.1.1.85). Catalysed by 3-dehydro-L-gulonate-6-phosphate decarboxylase: ulaD (TIA2EST36_04355).
(4) L-Xylulose 5-phosphate <=> L-Ribulose 5-phosphate. L-Ribulose 5-phosphate <=> L-Xylulose 5-phosphate (R03244, EC 5.1.3.22). Catalysed by L-ribulose-5-phosphate 3-epimerase: TIA2EST36_04360.
(5) L-Ribulose 5-phosphate <=> D-Xylulose 5-phosphate (R05850, EC 5.1.3.4). Catalysed by L-ribulose-5-phosphate 4-epimerase: TIA2EST36_04365, TIA2EST36_11375.

Reaction sequence 46 (genes listed for only part of it)
(1) Acetyl-CoA <=> Malonyl-CoA. ATP + Acetyl-CoA + HCO3- <=> ADP + Orthophosphate + Malonyl-CoA (R00742, EC 6.4.1.2). Catalysed by acetyl-CoA/propionyl-CoA/long-chain acyl-CoA carboxylase, biotin carboxylase, biotin carboxyl carrier protein: TIA2EST36_08425.
(2) Malonyl-CoA <=> Malonyl-[acyl-carrier protein]. Malonyl-CoA + Acyl-carrier protein <=> CoA + Malonyl-[acyl-carrier protein] (R01626, EC 2.3.1.39). Catalysed by [acyl-carrier-protein] S-malonyltransferase: TIA2EST36_04865.
(3) From the substrate of step 1: Acetyl-CoA <=> Acetyl-[acyl-carrier protein]. Reaction R01624. No gene is listed for this step.
(4) Acetyl-[acyl-carrier protein] + Malonyl-[acyl-carrier protein] <=> Acetoacetyl-[acp]. Acetyl-[acyl-carrier protein] + Malonyl-[acyl-carrier protein] <=> Acetoacetyl-[acp] + CO2 + Acyl-carrier protein (R04355, EC 2.3.1.179). Catalysed by 3-oxoacyl-[acyl-carrier-protein] synthase II: TIA2EST36_04850.
Alternative to steps 3-4: Acetyl-CoA + Malonyl-[acyl-carrier protein] <=> Acetoacetyl-[acp]. Acetyl-CoA + Malonyl-[acyl-carrier protein] <=> Acetoacetyl-[acp] + CoA + CO2 (R10707, EC 2.3.1.180). Catalysed by 3-oxoacyl-[acyl-carrier-protein] synthase III: TIA2EST36_04860.

Reaction sequence 47 (genes listed for only part of it)
(1) GTP <=> (8S)-3',8-Cyclo-7,8-dihydroguanosine 5'-triphosphate. GTP + S-Adenosyl-L-methionine + Reduced acceptor <=> (8S)-3',8-Cyclo-7,8-dihydroguanosine 5'-triphosphate + 5'-Deoxyadenosine + L-Methionine + Acceptor (R09394, EC 4.1.99.22). Catalysed by GTP 3',8-cyclase: moaA (TIA2EST36_02480).
(2) (8S)-3',8-Cyclo-7,8-dihydroguanosine 5'-triphosphate <=> Precursor Z. (8S)-3',8-Cyclo-7,8-dihydroguanosine 5'-triphosphate + H2O <=> Precursor Z + Diphosphate (R11372, EC 4.6.1.17). Catalysed by cyclic pyranopterin monophosphate synthase: TIA2EST36_02460.
(3) Precursor Z <=> Molybdopterin. Precursor Z + 2 Thiocarboxy-[sulfur-carrier protein] <=> Molybdopterin + 2 Sulfur-carrier protein (R09395, EC 2.8.1.12). Catalysed by molybdopterin synthase catalytic subunit: TIA2EST36_02470.
(4) Molybdopterin <=> Adenylated molybdopterin. Reaction R09726. No gene is listed for this step.
(5) Adenylated molybdopterin <=> Molybdoenzyme molybdenum cofactor. Adenylated molybdopterin + Molybdate <=> Molybdoenzyme molybdenum cofactor + AMP + H2O (R09735, EC 2.10.1.1). Catalysed by molybdopterin molybdotransferase: TIA2EST36_02440, TIA2EST36_02465.

Reaction sequence 48 (genes listed for only part of it)
(1) AMP <=> IMP. Reaction R00181. No gene is listed for this step.
(2) IMP <=> Inosine. IMP + H2O <=> Inosine + Orthophosphate (R01126, EC 3.1.3.5). Catalysed by 5'-nucleotidase: TIA2EST36_10170; 5'-nucleotidase: TIA2EST36_09555.
(3) From the substrate of step 1: AMP <=> Adenosine. AMP + H2O <=> Adenosine + Orthophosphate (R00183, EC 3.1.3.5). Catalysed by 5'-nucleotidase: TIA2EST36_10170; 5'-nucleotidase: TIA2EST36_09555.
(4) Adenosine <=> Inosine. Adenosine + H2O <=> Inosine + Ammonia (R01560, EC 3.5.4.4). Catalysed by adenosine deaminase: TIA2EST36_11120; purine-nucleoside/S-methyl-5'-thioadenosine phosphorylase / adenosine deaminase: TIA2EST36_03820.
(5) Inosine <=> Hypoxanthine. Inosine + Orthophosphate <=> Hypoxanthine + alpha-D-Ribose 1-phosphate (R01863, EC 2.4.2.1). Catalysed by purine-nucleoside phosphorylase: TIA2EST36_08440; purine-nucleoside/S-methyl-5'-thioadenosine phosphorylase / adenosine deaminase: TIA2EST36_03820.
(6) Hypoxanthine <=> Xanthine. Reaction R01768 or R01769. No gene is listed for this step.
(7) Xanthine <=> Urate. Reaction R02103 or R02107. No gene is listed for this step.

Reaction sequence 49 (genes listed for only part of it)
(1) Chorismate <=> Anthranilate. Reaction R00985 or R00986. No gene is listed for this step.
(2) Anthranilate <=> N-(5-Phospho-D-ribosyl)anthranilate. Reaction R01073. No gene is listed for this step.
(3) N-(5-Phospho-D-ribosyl)anthranilate <=> 1-(2-Carboxyphenylamino)-1-deoxy-D-ribulose 5-phosphate (R03509, EC 5.3.1.24). Catalysed by phosphoribosyl isomerase A: TIA2EST36_05710.
(4) 1-(2-Carboxyphenylamino)-1-deoxy-D-ribulose 5-phosphate <=> Indoleglycerol phosphate. 1-(2-Carboxyphenylamino)-1-deoxy-D-ribulose 5-phosphate <=> Indoleglycerol phosphate + CO2 + H2O (R03508, EC 4.1.1.48). Catalysed by indole-3-glycerol phosphate synthase: TIA2EST36_05585.
(5) Indoleglycerol phosphate <=> L-Tryptophan. L-Serine + Indoleglycerol phosphate <=> L-Tryptophan + D-Glyceraldehyde 3-phosphate + H2O (R02722, EC 4.2.1.20). Catalysed by tryptophan synthase alpha chain: TIA2EST36_05595; tryptophan synthase beta chain: TIA2EST36_05590.

Reaction sequence 50
(1) Chorismate <=> Prephenate (R01715, EC 5.4.99.5). Catalysed by chorismate mutase: TIA2EST36_08655.
(2) Prephenate <=> 3-(4-Hydroxyphenyl)pyruvate. Prephenate + NAD+ <=> 3-(4-Hydroxyphenyl)pyruvate + CO2 + NADH + H+ (R01728, EC 1.3.1.12). Catalysed by prephenate dehydrogenase: TIA2EST36_05985.
(3) 3-(4-Hydroxyphenyl)pyruvate <=> L-Tyrosine. L-Tyrosine + 2-Oxoglutarate <=> 3-(4-Hydroxyphenyl)pyruvate + L-Glutamate (R00734, EC 2.6.1.9). Catalysed by histidinol-phosphate aminotransferase: TIA2EST36_00165, TIA2EST36_05695.

Reaction sequence 51 (genes listed for only part of it)
(1) L-Histidine <=> Urocanate. L-Histidine <=> Urocanate + Ammonia (R01168, EC 4.3.1.3). Catalysed by histidine ammonia-lyase: TIA2EST36_10570.
(2) Urocanate <=> 4-Imidazolone-5-propanoate. 4-Imidazolone-5-propanoate <=> Urocanate + H2O (R02914, EC 4.2.1.49). Catalysed by urocanate hydratase: TIA2EST36_10550.
(3) 4-Imidazolone-5-propanoate <=> N-Formimino-L-glutamate. 4-Imidazolone-5-propanoate + H2O <=> N-Formimino-L-glutamate (R02288, EC 3.5.2.7). Catalysed by imidazolonepropionase: TIA2EST36_10565.
(4) N-Formimino-L-glutamate <=> N-Formyl-L-glutamate. Reaction R02286. No gene is listed for this step.
(5) N-Formyl-L-glutamate <=> L-Glutamate. Reaction R00525. No gene is listed for this step.

Reaction sequence 52
(1) Propanoyl-CoA <=> (S)-Methylmalonyl-CoA. ATP + Propanoyl-CoA + HCO3- <=> ADP + Orthophosphate + (S)-Methylmalonyl-CoA (R01859, EC 6.4.1.3). Catalysed by acetyl-CoA/propionyl-CoA/long-chain acyl-CoA carboxylase, biotin carboxylase, biotin carboxyl carrier protein: TIA2EST36_08425; propionyl-CoA/long-chain acyl-CoA carboxylase carboxyl transferase subunit: TIA2EST36_08370.
(2) (S)-Methylmalonyl-CoA <=> (R)-Methylmalonyl-CoA. (R)-Methylmalonyl-CoA <=> (S)-Methylmalonyl-CoA (R02765, EC 5.1.99.1). Catalysed by methylmalonyl-CoA/ethylmalonyl-CoA epimerase: TIA2EST36_05455.
(3) (R)-Methylmalonyl-CoA <=> Succinyl-CoA (R00833, EC 5.4.99.2). Catalysed by methylmalonyl-CoA mutase: TIA2EST36_02975, TIA2EST36_02980.

Reaction sequence 53 (genes listed for only part of it)
(1) D-Galactose <=> alpha-D-Galactose (R10619, EC 5.1.3.3). Catalysed by aldose 1-epimerase: TIA2EST36_05015.
(2) alpha-D-Galactose <=> alpha-D-Galactose 1-phosphate. ATP + alpha-D-Galactose <=> ADP + alpha-D-Galactose 1-phosphate (R01092, EC 2.7.1.6). Catalysed by galactokinase: TIA2EST36_10690, TIA2EST36_11190.
(3) alpha-D-Galactose 1-phosphate + UDP-glucose <=> UDP-alpha-D-galactose + D-Glucose 1-phosphate. Reaction R00955. No gene is listed for this step.
(4) UDP-alpha-D-galactose <=> UDP-glucose. UDP-glucose <=> UDP-alpha-D-galactose (R00291, EC 5.1.3.2). Catalysed by UDP-glucose 4-epimerase: TIA2EST36_00340.

Reaction sequence 54 (genes listed for only part of it)
(1) L-Methionine <=> S-Adenosyl-L-methionine. Orthophosphate + Diphosphate + S-Adenosyl-L-methionine <=> ATP + L-Methionine + H2O (R00177, EC 2.5.1.6). Catalysed by S-adenosylmethionine synthetase: TIA2EST36_05905.
(2) S-Adenosyl-L-methionine <=> S-Adenosyl-L-homocysteine. Reaction R10404. No gene is listed for this step.
(3) S-Adenosyl-L-homocysteine <=> S-Ribosyl-L-homocysteine. S-Adenosyl-L-homocysteine + H2O <=> S-Ribosyl-L-homocysteine + Adenine (R00194, EC 3.2.2.9). Catalysed by adenosylhomocysteine nucleosidase: TIA2EST36_05400.
(4) S-Ribosyl-L-homocysteine <=> L-Homocysteine. S-Ribosyl-L-homocysteine <=> (S)-4,5-Dihydroxypentane-2,3-dione + L-Homocysteine (R01291, EC 4.4.1.21). Catalysed by S-ribosylhomocysteine lyase: TIA2EST36_02200.
(5) L-Homocysteine <=> L-Cystathionine. Reaction R10305. No gene is listed for this step.
(6) L-Cystathionine <=> L-Cysteine. Reaction R01001. No gene is listed for this step.

Reaction sequence 55 (genes listed for only part of it)
(1) D-Glucose 1-phosphate <=> UDP-glucose. Reaction R00289 (TIA2EST36_02410), as in step 3 of reaction sequence 20.
(2) UDP-glucose <=> Amylose. Reaction R00292. No gene is listed for this step.
(3) From the substrate of step 1: D-Glucose 1-phosphate <=> ADP-glucose. ATP + D-Glucose 1-phosphate <=> Diphosphate + ADP-glucose (R00948, EC 2.7.7.27). Catalysed by glucose-1-phosphate adenylyltransferase: glgC (TIA2EST36_03205).
(4) ADP-glucose <=> Amylose. Reaction R02421. No gene is listed for this step.
(5) Amylose <=> Starch (R02110, EC 2.4.1.18). Catalysed by 1,4-alpha-glucan branching enzyme: TIA2EST36_05490.

Reaction sequence 56 (genes listed for only part of it)
(1) L-Ornithine <=> L-Glutamate 5-semialdehyde. Reaction R00667. No gene is listed for this step.
(2) L-Glutamate 5-semialdehyde <=> (S)-1-Pyrroline-5-carboxylate. L-Glutamate 5-semialdehyde <=> (S)-1-Pyrroline-5-carboxylate + H2O (R03314). Non-enzymatic.
(3) (S)-1-Pyrroline-5-carboxylate <=> L-Proline. L-Proline + NAD+ <=> (S)-1-Pyrroline-5-carboxylate + NADH + H+ (R01248, EC 1.5.1.2). Catalysed by pyrroline-5-carboxylate reductase: TIA2EST36_01595. Alternatively: Reaction R01251 (TIA2EST36_01595), as in step 4 of reaction sequence 27.
(4) L-Proline <=> (S)-1-Pyrroline-5-carboxylate. L-Proline + Quinone <=> (S)-1-Pyrroline-5-carboxylate + Hydroquinone (R01253, EC 1.5.5.2). Catalysed by proline dehydrogenase: TIA2EST36_01580.

Reaction sequence 57 (genes listed for only part of it)
(1) GMP <=> Guanosine. GMP + H2O <=> Guanosine + Orthophosphate (R01227, EC 3.1.3.5). Catalysed by 5'-nucleotidase: TIA2EST36_10170; 5'-nucleotidase: TIA2EST36_09555.
(2) Guanosine <=> Guanine. Guanosine + Orthophosphate <=> Guanine + alpha-D-Ribose 1-phosphate (R02147, EC 2.4.2.1). Catalysed by purine-nucleoside phosphorylase: TIA2EST36_08440; purine-nucleoside/S-methyl-5'-thioadenosine phosphorylase / adenosine deaminase: TIA2EST36_03820.
(3) Guanine <=> Xanthine. Reaction R01676. No gene is listed for this step.
(4) Xanthine <=> Urate. Reaction R02103 or R02107. No gene is listed for this step.

Further reactions
Acetoacetyl-[acp] <=> (3R)-3-Hydroxybutanoyl-[acyl-carrier protein]. (3R)-3-Hydroxybutanoyl-[acyl-carrier protein] + NADP+ <=> Acetoacetyl-[acp] + NADPH + H+ (R04533, EC 1.1.1.100). Catalysed by 3-oxoacyl-[acyl-carrier protein] reductase: TIA2EST36_08885.
Butyryl-[acp] + Malonyl-[acyl-carrier protein] <=> 3-Oxohexanoyl-[acp]. Butyryl-[acp] + Malonyl-[acyl-carrier protein] <=> 3-Oxohexanoyl-[acp] + CO2 + Acyl-carrier protein (R04952, EC 2.3.1.179). Catalysed by 3-oxoacyl-[acyl-carrier-protein] synthase II: TIA2EST36_04850.
3-Oxohexanoyl-[acp] <=> (3R)-3-Hydroxyhexanoyl-[acyl-carrier protein]. (3R)-3-Hydroxyhexanoyl-[acyl-carrier protein] + NADP+ <=> 3-Oxohexanoyl-[acp] + NADPH + H+ (R04953, EC 1.1.1.100). Catalysed by 3-oxoacyl-[acyl-carrier protein] reductase: TIA2EST36_08885.
Hexanoyl-[acp] + Malonyl-[acyl-carrier protein] <=> 3-Oxooctanoyl-[acp]. Hexanoyl-[acp] + Malonyl-[acyl-carrier protein] <=> 3-Oxooctanoyl-[acp] + CO2 + Acyl-carrier protein (R04957, EC 2.3.1.179). Catalysed by 3-oxoacyl-[acyl-carrier-protein] synthase II: TIA2EST36_04850.
3-Oxooctanoyl-[acp] <=> (3R)-3-Hydroxyoctanoyl-[acyl-carrier protein]. (3R)-3-Hydroxyoctanoyl-[acyl-carrier protein] + NADP+ <=> 3-Oxooctanoyl-[acp] + NADPH + H+ (R04536, EC 1.1.1.100). Catalysed by 3-oxoacyl-[acyl-carrier protein] reductase: TIA2EST36_08885.
Octanoyl-[acp] + Malonyl-[acyl-carrier protein] <=> 3-Oxodecanoyl-[acp]. Octanoyl-[acp] + Malonyl-[acyl-carrier protein] <=> 3-Oxodecanoyl-[acp] + CO2 + Acyl-carrier protein (R04960, EC 2.3.1.179). Catalysed by 3-oxoacyl-[acyl-carrier-protein] synthase II: TIA2EST36_04850.
3-Oxodecanoyl-[acp] <=> (3R)-3-Hydroxydecanoyl-[acyl-carrier protein]. (3R)-3-Hydroxydecanoyl-[acyl-carrier protein] + NADP+ <=> 3-Oxodecanoyl-[acp] + NADPH (R04534, EC 1.1.1.100). Catalysed by 3-oxoacyl-[acyl-carrier protein] reductase: TIA2EST36_08885.
Decanoyl-[acp] + Malonyl-[acyl-carrier protein] <=> 3-Oxododecanoyl-[acp]. Decanoyl-[acp] + Malonyl-[acyl-carrier protein] <=> 3-Oxododecanoyl-[acp] + CO2 + Acyl-carrier protein (R04963, EC 2.3.1.179). Catalysed by 3-oxoacyl-[acyl-carrier-protein] synthase II: TIA2EST36_04850.
3-Oxododecanoyl-[acp] <=> (3R)-3-Hydroxydodecanoyl-[acyl-carrier protein]. (3R)-3-Hydroxydodecanoyl-[acyl-carrier protein] + NADP+ <=> 3-Oxododecanoyl-[acp] + NADPH + H+ (R04964, EC 1.1.1.100). Catalysed by 3-oxoacyl-[acyl-carrier protein] reductase: TIA2EST36_08885.
Dodecanoyl-[acyl-carrier protein] + Malonyl-[acyl-carrier protein] <=> 3-Oxotetradecanoyl-[acp]. Dodecanoyl-[acyl-carrier protein] + Malonyl-[acyl-carrier protein] <=> 3-Oxotetradecanoyl-[acp] + CO2 + Acyl-carrier protein (R04726, EC 2.3.1.179). Catalysed by 3-oxoacyl-[acyl-carrier-protein] synthase II: TIA2EST36_04850.
3-Oxotetradecanoyl-[acp] <=> (3R)-3-Hydroxytetradecanoyl-[acyl-carrier protein]. (3R)-3-Hydroxytetradecanoyl-[acyl-carrier protein] + NADP+ <=> 3-Oxotetradecanoyl-[acp] + NADPH + H+ (R04566, EC 1.1.1.100). Catalysed by 3-oxoacyl-[acyl-carrier protein] reductase: TIA2EST36_08885.
Tetradecanoyl-[acp] + Malonyl-[acyl-carrier protein] <=> 3-Oxohexadecanoyl-[acp]. Tetradecanoyl-[acp] + Malonyl-[acyl-carrier protein] <=> 3-Oxohexadecanoyl-[acp] + CO2 + Acyl-carrier protein (R04968, EC 2.3.1.179). Catalysed by 3-oxoacyl-[acyl-carrier-protein] synthase II: TIA2EST36_04850.

This pathway is Metabolic pathways - Cutibacterium acnes TypeIA2 P.acn31.
KEGG pathway pax01100
